MegaModel for ASV00004;seqs=6473178;samples=1764 from 2 members (ModelSEED/MicrobiomeNotebooks): Bile acid metabolism
Organism: an organism or community that the file does not name
4 reactions and 1 gene.
The model file names no subsystems; reactions are grouped by the subsystem or pathway that their identifiers have in BiGG, VMH, KEGG or MetaCyc, so a group may be only a fragment of its pathway.

- glycochenodeoxycholate + Water -> chenodeoxycholate + Glycine + proton in the extracellular space. Glycochenodeoxycholate hydrolysis by bile salt hydrolase (EC 3.5.1.24), encoded by 930942.3.1757.peg.
- glycocholate + Water -> Cholate + Glycine + proton in the extracellular space. Glycocholate hydrolysis by bile salt hydrolase (EC 3.5.1.24), encoded by 930942.3.1757.peg.
- Water + taurochenodeoxycholate -> chenodeoxycholate + proton + Taurine in the extracellular space. Taurochenodeoxycholate hydrolysis by bile salt hydrolase (EC 3.5.1.24, EC 3.5.1.74), encoded by 930942.3.1757.peg.
- Water + taurocholate -> Cholate + proton + Taurine in the extracellular space. Taurocholate hydrolysis by bile salt hydrolase (EC 3.5.1.24), encoded by 930942.3.1757.peg.